Exchange and demand reactions in Mycobacterium tuberculosis K
Subsystem of 1249615.4 (emmamglass/PATHGENN), a genome-scale metabolic model of Mycobacterium tuberculosis K. It holds 47 reactions.

Boundary reactions, extracellular, both ways: L-Methionine; Choline; L-Leucine; L-Histidine; Co2+; Cl-; L-Tyrosine; Thiamin; PAN; Adenosine; BIOT; Phosphate; Pyridoxol; Deoxycytidine; Ca2+; Na+; Riboflavin; Folate; Nicotinamide; L-Tryptophan; Fe2+; Mg; L-Phenylalanine; Mn2+; Deoxyuridine; K+; Sulfate; H+; H2O; D-mannose-6-phosphate; L-Alanine; L-Arginine; L-Asparagine; L-Aspartate; L-Cysteine; L-Glutamine; L-Glutamate; Glycine; L-Isoleucine; L-Lysine; L-Proline; L-Serine; L-Threonine; L-Valine; D-Glucose; Siroheme.

Boundary reactions, cytosol, leaves the system: Biomass.